One subsystem of 120959.22 (emmamglass/ProbioticsAndWomensHealth), a genome-scale metabolic model of Mycobacterium kubicae: 10 reactions and 36 genes.
The model file names no subsystems; reactions are grouped by the subsystem or pathway that their identifiers have in BiGG, VMH, KEGG or MetaCyc, so a group may be only a fragment of its pathway.
The model names genes by KEGG entries, such as rop:ROP_30000. These are probably homologs, not this organism's own genes.

1. thiosulfate:cyanide sulfurtranserase, EC 2.8.1.1
   HCN + H2S2O3 ⇌ Thiocyanate + Sulfite + H+  (cytosol)
   Genes: rop:ROP_30000 or mshg:MSG_04369 or mshg:MSG_01152 or gob:Gobs_1776 or mchi:AN480_10995

2. Phosphoadenylyl-Sulfate Reductase (Thioredoxin), EC 1.8.4.8
   3-phosphoadenylylsulfate + trdrd ⇌ Adenosine 3-5-bisphosphate + H+ + Sulfite + trdox  (cytosol)
   Genes: mchi:AN480_26895 or mkn:MKAN_04970

3. alkanesulfonate, reduced-FMN:oxygen oxidoreductase, EC 1.14.14.5
   Alkanesulfonate + O2 + FMNH2 ⇌ H2O + FMN + Sulfite + RCHO  (cytosol)
   Genes: toq:HCG51_03675 or rle:pRL90242 or amim:MIM_c01490 or pam:PANA_1376 or tcu:Tcur_1383 or myo:OEM_45360 or mdx:BTO20_15155 or ncn:BZZ01_32070 or mtea:DK419_03010 or bra:BRADO4512 or pnp:IJ22_00430 or msa:Mycsm_03694 or arh:AHiyo8_35660 or nfl:COO91_10198 or mvq:MYVA_3318

4. Sulfite:ferricytochrome-c oxidoreductase, EC 1.8.2.1
   H2O + Sulfite + 2 Cytochrome c3+ ⇌ Sulfate + 3 H+ + 2 Cytochrome c2+  (cytosol)
   Genes: pue:FV140_19685

5. hydrogen-sulfide:flavocytochrome c oxidoreductase, EC 1.8.2.3
   2 Cytochrome c3+ + H2S ⇌ S + H+ + 2 Cytochrome c2+  (cytosol)
   Genes: bot:CIT37_39935 or rbn:RBXJA2T_03663

6. Sulfite Reductase (Ferredoxin), EC 1.8.7.1
   6 H+ + Sulfite + 6 Reducedferredoxin ⇌ 3 H2O + H2S + 6 Oxidizedferredoxin  (cytosol)
   Genes: mshg:MSG_03390

7. Sulfite oxidase, EC 1.8.3.1
   H2O + O2 + Sulfite → H2O2 + Sulfate + H+  (cytosol)
   Genes: kuy:FY550_00515

8. 3'-Phospho-5'-Adenylyl Sulfate 3'-Phosphohydrolase, EC 3.1.3.7
   H2O + 3-phosphoadenylylsulfate → Phosphate + APS  (cytosol)
   Genes: rhw:BFN03_11390 or mkn:MKAN_02350 or mhad:B586_15015 or mfj:MFLOJ_58330

9. Amp,Sulfite:Acceptor Oxidoreductase (Adenosine-5'-Phosphosulfate-Forming), EC 1.8.99.2
   APS + FADH2 → FAD + AMP + H+ + Sulfite  (cytosol)
   Genes: deo:CAY53_05540 or hals:D7D81_17750

10. thiosulfate:6-decylubiquinone oxidoreductase, EC 1.8.5.2
   Decylubiquinone + 2 H2S2O3 ⇌ Decylubiquinol + Tetrathionate  (cytosol)
   Genes: plak:A1s21155_01840 or hli:HLI_02835 or mnv:MNVI_23650

Genes: rop:ROP_30000, mshg:MSG_04369, mshg:MSG_01152, gob:Gobs_1776, mchi:AN480_10995, mchi:AN480_26895, mkn:MKAN_04970, rhw:BFN03_11390, mkn:MKAN_02350, mhad:B586_15015, mfj:MFLOJ_58330, toq:HCG51_03675, rle:pRL90242, amim:MIM_c01490, pam:PANA_1376, tcu:Tcur_1383, myo:OEM_45360, mdx:BTO20_15155, ncn:BZZ01_32070, mtea:DK419_03010, bra:BRADO4512, pnp:IJ22_00430, msa:Mycsm_03694, arh:AHiyo8_35660, nfl:COO91_10198, mvq:MYVA_3318, bot:CIT37_39935, rbn:RBXJA2T_03663, pue:FV140_19685, deo:CAY53_05540, hals:D7D81_17750, plak:A1s21155_01840, hli:HLI_02835, mnv:MNVI_23650, mshg:MSG_03390, kuy:FY550_00515

Subsystem: Sulfur metabolism